One subsystem of Alcanivorax-pacificus (paromita98/RECONSTRUCTION-OF-GENOME-SCALE-METABOLIC-MODEL), a genome-scale metabolic model of Isoalcanivorax pacificus: 13 reactions and 2 genes.

1. UTP:alpha-D-glucose-1-phosphate uridylyltransferase, EC 2.7.7.64, 2.7.7.9
   UTP + Glucose-1-phosphate <=> PPi + UDP-glucose  (cytosol)
   Genes: NZ_CP004387_1_2324552_2323692

2. ATP:D-glucose 6-phosphotransferase, EC 2.7.1.1, 2.7.1.2
   ATP + D-Glucose => H+ + ADP + D-glucose-6-phosphate  (cytosol)

3. D-glucose-6-phosphate aldose-ketose-isomerase, EC 5.3.1.9
   D-glucose-6-phosphate <=> D-fructose-6-phosphate  (cytosol)
   Genes: NZ_CP004387_1_2322326_2320737

4. beta-D-Glucose 6-phosphate ketol-isomerase, EC 5.3.1.9
   beta-D-Glucose 6-phosphate <=> D-fructose-6-phosphate  (cytosol)
   Genes: NZ_CP004387_1_2322326_2320737

5. alpha-D-Glucose 1-phosphate 1,6-phosphomutase, EC 5.4.2.2, 2.7.5.1
   Glucose-1-phosphate <=> D-glucose-6-phosphate  (cytosol)

6. alpha-D-Glucose 6-phosphate ketol-isomerase, EC 5.3.1.9
   D-glucose-6-phosphate <=> beta-D-Glucose 6-phosphate  (cytosol)
   Genes: NZ_CP004387_1_2322326_2320737

7. alpha-D-glucose 1,6-phosphomutase, EC 5.4.2.2, 2.7.5.1
   Glucose-1-phosphate <=> beta-D-Glucose 6-phosphate  (cytosol)

8. D-Ribose 1,5-phosphomutase, EC 5.4.2.2, 2.7.5.1
   Ribose 1-phosphate <=> ribose-5-phosphate  (cytosol)

9. ATP:beta-D-glucose 6-phosphotransferase, EC 2.7.1.1, 2.7.1.2
   ATP + beta-D-Glucose => H+ + ADP + beta-D-Glucose 6-phosphate  (cytosol)

10. alpha-D-Hexose 1-phosphate 1,6-phosphomutase, EC 5.4.2.2, 2.7.5.1
   alpha-D-Hexose 1-phosphate <=> alpha-D-Hexose 6-phosphate  (cytosol)

11. D-Ribose 1,5-phosphomutase, EC 5.4.2.2, 2.7.5.1
   Ribose 1-phosphate <=> alpha-D-Ribose 5-phosphate  (cytosol)

12. ATP:alpha-D-glucose 6-phosphotransferase, EC 2.7.1.1, 2.7.1.2
   ATP + ALPHA-D-GLUCOSE => H+ + ADP + 6-O-phosphonato-alpha-D-glucopyranose  (cytosol)

13. alpha-D-Glucose 6-phosphate ketol-isomerase, EC 5.3.1.9
   6-O-phosphonato-alpha-D-glucopyranose <=> 6-O-phosphonato-beta-D-fructofuranose  (cytosol)
   Genes: NZ_CP004387_1_2322326_2320737

Genes: NZ_CP004387_1_2324552_2323692, NZ_CP004387_1_2322326_2320737

Subsystem: sucrose biosynthesis II